Reactions with no subsystem in Paucilactobacillus wasatchensis (part 2 of 2)
Subsystem of Lactobacillus sp. WDC04 (Tjmoutinho/Lactobacillus), a genome-scale metabolic model of Paucilactobacillus wasatchensis. It holds 283 reactions and 187 genes.

133. Lactose galactohydrolase (rxn00816_c), EC 3.2.1.108, 3.2.1.23
   H2O + LACT <=> D-Glucose + Galactose  (cytosol)
   Genes: 1335616_._4_._peg_._14 or 1335616_._4_._peg_._15

134. D-glucose aldose-ketose-isomerase (rxn00223_c), EC 5.3.1.5
   D-Glucose <=> D-Fructose  (cytosol)
   Genes: 1335616_._4_._peg_._1438

135. ATP:nucleoside-phosphate phosphotransferase (rxn05814_c), EC 2.7.4.4
   ATP + Nucleoside phosphate <=> ADP + NDP  (cytosol)
   Genes: 1335616_._4_._peg_._421 or 1335616_._4_._peg_._966

136. L-Serine hydro-lyase (adding homocysteine) (rxn00953_c), EC 4.2.1.22
   L-Serine + Homocysteine <=> H2O + Cystathionine  (cytosol)
   Genes: 1335616_._4_._peg_._214 or 1335616_._4_._peg_._214

137. CDP-diacylglycerol synthetase (n-C14:1) (rxn08308_c), EC 2.7.7.41
   CTP + 1,2-ditetradec-7-enoyl-sn-glycerol 3-phosphate <=> PPi + H+ + CDP-1,2-ditetradec-7-enoylglycerol  (cytosol)
   Genes: 1335616_._4_._peg_._791

138. NADH dehydrogenase (menaquinone-8 & 0 protons) (rxn08971_c), EC 1.6.5.3
   NADH + H+ + Menaquinone 8 => NAD + Menaquinol 8  (cytosol)
   Genes: 1335616_._4_._peg_._1517

139. quinone reductase (rxn08976_c), EC 1.6.5.2, 1.6.5.3
   NADH + H+ + 2-Demethylmenaquinone 8 <=> NAD + 2-Demethylmenaquinol 8  (cytosol)
   Genes: 1335616_._4_._peg_._1517

140. rxn03185 (rxn03185_c), EC 2.4.99.8
   CMP-N-acetylneuraminate + GD1a <=> CMP + H+ + GT1b  (cytosol)
   Genes: 1335616_._4_._peg_._975

141. rxn02687 (rxn02687_c), EC 1.1.1.379, 1.2.1.-
   NAD + (R)-Mandelate <=> NADH + H+ + Benzoylformate  (cytosol)
   Genes: 1335616_._4_._peg_._111 or 1335616_._4_._peg_._716

142. ATP:sedoheptulose 1-phosphotransferase (rxn02703_c), EC 2.7.1.3
   ATP + Volemulose <=> ADP + Sedoheptulose 1-phosphate  (cytosol)
   Genes: 1335616_._4_._peg_._1204

143. reduced-riboflavin:NAD+ oxidoreductase (rxn08521_c), EC 1.5.1.30, 1.5.1.41
   NADH + 2 H+ + Riboflavin <=> NAD + Reduced riboflavin  (cytosol)
   Genes: 1335616_._4_._peg_._978

144. 2-Acetolactate carboxy-lyase (rxn02113_c), EC 4.1.1.5
   H+ + ALCTT => CO2 + ACTN  (cytosol)
   Genes: 1335616_._4_._peg_._1419

145. NAD kinase (dTTP) (rxn10060_c), EC 2.7.1.23
   NAD + TTP <=> NADP + H+ + dTDP  (cytosol)
   Genes: 1335616_._4_._peg_._1652

146. methionyl aminopeptidase (rxn12638_c)
   H2O + gly-pro-L => Glycine + L-Proline  (cytosol)
   Genes: 1335616_._4_._peg_._875 or 1335616_._4_._peg_._331

147. FACOAL150(anteiso) (rxn05248_c), EC 6.2.1.3
   ATP + CoA + fa4 => PPi + AMP + fa4coa  (cytosol)
   Genes: 1335616_._4_._peg_._1500 or 1335616_._4_._peg_._1505

148. isotetradecanoyl-phosphatidate cytidylyltransferase (rxn10222_c), EC 2.7.7.41
   CTP + 1,2-diisotetradecanoyl-sn-glycerol 3-phosphate <=> PPi + H+ + CDP-1,2-diisotetradecanoylglycerol  (cytosol)
   Genes: 1335616_._4_._peg_._791

149. lactate oxidation (rxn08792_c), EC 1.1.2.3
   L-Lactate + Ubiquinone-8 => Pyruvate + Ubiquinol-8  (cytosol)
   Genes: 1335616_._4_._peg_._164 or 1335616_._4_._peg_._245 or 1335616_._4_._peg_._461

150. 2-Acetolactate pyruvate-lyase (carboxylating) (rxn02185_c), EC 2.2.1.6
   TPP + ALCTT <=> Pyruvate + 2-Hydroxyethyl-ThPP  (cytosol)
   Genes: 1335616_._4_._peg_._1420

151. Biuret amidohydrolase (rxn03848_c), EC 3.5.1.84
   H2O + H+ + Biuret <=> CO2 + NH3 + Urea  (cytosol)
   Genes: 1335616_._4_._peg_._1361 or 1335616_._4_._peg_._37

152. D-ribose aldose-ketose-isomerase (rxn00798_c), EC 5.3.1.20
   D-Ribose <=> D-Ribulose  (cytosol)
   Genes: 1335616_._4_._peg_._648

153. Undecaprenyl-diphospho-N-acetylmuramoyl-(N-acetylglucosamine)- (rxn03406_c), EC 6.3.1.2
   ATP + NH3 + Undecaprenyl-diphospho-N-acetylmuramoyl-(N-acetylglucosamine)-L-alanyl-D-glutamyl-L-lysyl-D-alanyl-D-alanine => ADP + Phosphate + H+ + Undecaprenyl-diphospho-N-acetylmuramoyl-(N-acetylglucosamine)-L-alanyl-D-glutaminyl-L-lysyl-D-alanyl-D-alanine  (cytosol)
   Genes: 1335616_._4_._peg_._321

154. guanylate kinase (GMP:dATP) (rxn09562_c)
   H+ + dATP + GMP <=> GDP + dADP  (cytosol)
   Genes: 1335616_._4_._peg_._421 or 1335616_._4_._peg_._966

155. rxn03282 (rxn03282_c), EC 1.1.1.1
   NAD + 5beta-Cholestane-3alpha,7alpha,26-triol <=> NADH + H+ + 3alpha,7alpha-Dihydroxy-5beta-cholestan-26-al  (cytosol)
   Genes: 1335616_._4_._peg_._1011 or 1335616_._4_._peg_._1184 or 1335616_._4_._peg_._1667 or 1335616_._4_._peg_._1801 or 1335616_._4_._peg_._1803 or 1335616_._4_._peg_._296 or 1335616_._4_._peg_._852

156. RNA transcription (rxn13784_c)
   => RNA transcription  (cytosol)
   Genes: 1335616_._4_._peg_._1000 and 1335616_._4_._peg_._1288 and 1335616_._4_._peg_._1765 and 1335616_._4_._peg_._1766 and 1335616_._4_._peg_._796 and 1335616_._4_._peg_._917 and 1335616_._4_._peg_._948 and 1335616_._4_._peg_._980 and 1335616_._4_._peg_._981

157. Lysophospholipase L1 (2-acylglycerophosphotidate, n-C14:1) (periplasm) (rxn08798_c), EC 3.1.1.5
   H2O + 1-tetradec-7-enoyl-sn-glycerol 3-phosphate => 2 H+ + Glycerol-3-phosphate + tetradecenoate  (cytosol)
   Genes: 1335616_._4_._peg_._733

158. N-Methylhexanamide amidohydrolase (rxn02584_c), EC 3.5.1.39
   H2O + N-Methylhexanamide <=> Methanamine + Hexanoate  (cytosol)
   Genes: 1335616_._4_._peg_._1233

159. CDP-diacylglycerol synthetase (n-C12:0) (rxn08306_c), EC 2.7.7.41
   CTP + 1,2-didodecanoyl-sn-glycerol 3-phosphate <=> PPi + H+ + CDP-1,2-didodecanoylglycerol  (cytosol)
   Genes: 1335616_._4_._peg_._791

160. alpha-D-Hexose 1-phosphate 1,6-phosphomutase (rxn02379_c), EC 5.4.2.2
   alpha-D-Hexose 1-phosphate <=> alpha-D-Hexose 6-phosphate  (cytosol)
   Genes: 1335616_._4_._peg_._1431

161. formaldehyde:NAD+ oxidoreductase (mycothiol-formylating) (rxn03618_c), EC 1.2.1.-, 1.2.1.66
   NAD + Formaldehyde + Mycothiol <=> NADH + H+ + S-Formylmycothiol  (cytosol)
   Genes: 1335616_._4_._peg_._111 or 1335616_._4_._peg_._716

162. Acetyl-CoA:maltose O-acetyltransferase (rxn01133_c), EC 2.3.1.79
   Acetyl-CoA + Maltose => CoA + Acetyl-maltose  (cytosol)
   Genes: 1335616_._4_._peg_._1619 or 1335616_._4_._peg_._542

163. aminopeptidase (rxn12643_c), EC 3.4.13.18
   H2O + Ala-Leu => L-Alanine + L-Leucine  (cytosol)
   Genes: 1335616_._4_._peg_._875 or 1335616_._4_._peg_._331

164. Secondary_alcohol:NAD+ oxidoreductase (rxn05872_c), EC 1.1.1.1
   NAD + Secondary alcohol <=> NADH + H+ + Ketone  (cytosol)
   Genes: 1335616_._4_._peg_._1011 or 1335616_._4_._peg_._1184 or 1335616_._4_._peg_._1667 or 1335616_._4_._peg_._1801 or 1335616_._4_._peg_._1803 or 1335616_._4_._peg_._296 or 1335616_._4_._peg_._852

165. myristoyl-lipoteichoic acid synthesis (n=24), linked, glucose substituted (rxn10299_c), EC 2.4.1.52
   24 UDP-glucose + Myristoyllipoteichoic acid (n=24), linked, unsubstituted <=> 24 UDP + Myristoyllipoteichoic acid (n=24), linked, glucose substituted  (cytosol)
   Genes: 1335616_._4_._peg_._1755 or 1335616_._4_._peg_._803

166. FACOAL170(anteiso) (rxn05251_c), EC 6.2.1.3
   ATP + CoA + fa12 => PPi + AMP + fa12coa  (cytosol)
   Genes: 1335616_._4_._peg_._1500 or 1335616_._4_._peg_._1505

167. Protein biosynthesis (rxn13782_c)
   => Protein biosynthesis  (cytosol)
   Genes: (1335616_._4_._peg_._1136 or 1335616_._4_._peg_._312) and (1335616_._4_._peg_._1300 or 1335616_._4_._peg_._555) and 1335616_._4_._peg_._1 and 1335616_._4_._peg_._1047 and 1335616_._4_._peg_._110 and 1335616_._4_._peg_._1140 and 1335616_._4_._peg_._1141 and 1335616_._4_._peg_._1219 and 1335616_._4_._peg_._1281 and 1335616_._4_._peg_._1282 and 1335616_._4_._peg_._1287 and 1335616_._4_._peg_._1289 and 1335616_._4_._peg_._1290 and 1335616_._4_._peg_._1294 and 1335616_._4_._peg_._1295 and 1335616_._4_._peg_._1296 and 1335616_._4_._peg_._1297 and 1335616_._4_._peg_._1298 and 1335616_._4_._peg_._1299 and 1335616_._4_._peg_._1301 and 1335616_._4_._peg_._1302 and 1335616_._4_._peg_._1303 and 1335616_._4_._peg_._1304 and 1335616_._4_._peg_._1305 and 1335616_._4_._peg_._1306 and 1335616_._4_._peg_._1307 and 1335616_._4_._peg_._1308 and 1335616_._4_._peg_._1309 and 1335616_._4_._peg_._1310 and 1335616_._4_._peg_._1311 and 1335616_._4_._peg_._1312 and 1335616_._4_._peg_._1313 and 1335616_._4_._peg_._1314 and 1335616_._4_._peg_._1316 and 1335616_._4_._peg_._1317 and 1335616_._4_._peg_._1328 and 1335616_._4_._peg_._141 and 1335616_._4_._peg_._147 and 1335616_._4_._peg_._1560 and 1335616_._4_._peg_._1708 and 1335616_._4_._peg_._1757 and 1335616_._4_._peg_._1761 and 1335616_._4_._peg_._1787 and 1335616_._4_._peg_._1788 and 1335616_._4_._peg_._1819 and 1335616_._4_._peg_._200 and 1335616_._4_._peg_._208 and 1335616_._4_._peg_._232 and 1335616_._4_._peg_._252 and 1335616_._4_._peg_._284 and 1335616_._4_._peg_._285 and 1335616_._4_._peg_._295 and 1335616_._4_._peg_._304 and 1335616_._4_._peg_._305 and 1335616_._4_._peg_._328 and 1335616_._4_._peg_._330 and 1335616_._4_._peg_._348 and 1335616_._4_._peg_._623 and 1335616_._4_._peg_._624 and 1335616_._4_._peg_._786 and 1335616_._4_._peg_._853 and 1335616_._4_._peg_._854 and 1335616_._4_._peg_._855 and 1335616_._4_._peg_._919 and 1335616_._4_._peg_._920 and 1335616_._4_._peg_._927 and 1335616_._4_._peg_._931 and 1335616_._4_._peg_._932 and 1335616_._4_._peg_._954 and 1335616_._4_._peg_._962 and 1335616_._4_._peg_._988 and 1335616_._4_._peg_._990 and 1335616_._4_._peg_._992 and 1335616_._4_._peg_._999

168. CDP-diacylglycerol synthetase (n-C16:1) (rxn08310_c), EC 2.7.7.41
   CTP + 1,2-dihexadec-9-enoyl-sn-glycerol 3-phosphate <=> PPi + H+ + CDP-1,2-dihexadec-9-enoylglycerol  (cytosol)
   Genes: 1335616_._4_._peg_._791

169. anteisopentadecanoyl-phosphatidate cytidylyltransferase (rxn10224_c), EC 2.7.7.41
   CTP + 1,2-dianteisopentadecanoyl-sn-glycerol 3-phosphate <=> PPi + H+ + CDP-1,2-dianteisopentadecanoylglycerol  (cytosol)
   Genes: 1335616_._4_._peg_._791

170. Lysophospholipase L2 (2-acylglycerophosphoglycerol, n-C14:1) (rxn08847_c), EC 3.1.1.5
   H2O + 2-Acyl-sn-glycero-3-phosphoglycerol tetradec-7-enoyl => H+ + Glycerophosphoglycerol + tetradecenoate  (cytosol)
   Genes: 1335616_._4_._peg_._733

171. anteisopentadecanoyl-lipoteichoic acid synthesis (n=24), linked, glucose substituted (rxn10305_c), EC 2.4.1.52
   24 UDP-glucose + Anteisopentadecanoyllipoteichoic acid (n=24), linked, unsubstituted <=> 24 UDP + Anteisopentadecanoyllipoteichoic acid (n=24), linked, glucose substituted  (cytosol)
   Genes: 1335616_._4_._peg_._1755 or 1335616_._4_._peg_._803

172. UDPglucosamine 4-epimerase (rxn02737_c), EC 5.1.3.16
   UDP-glucosamine <=> UDP-galactosamine  (cytosol)
   Genes: 1335616_._4_._peg_._1158

173. ATP:erythritol 4-phosphotransferase (rxn01754_c), EC 2.7.1.27
   ATP + Phycite <=> ADP + D-Erythritol 4-phosphate  (cytosol)
   Genes: 1335616_._4_._peg_._1771 or 1335616_._4_._peg_._339

174. rxn04132 (rxn04132_c)
   H2O + 5-Hydroxyisourate => CO2 + H+ + (R)-Allantoin  (cytosol)

175. L-Lactate dehydrogenase (menaquinone) (rxn08793_c), EC 1.1.2.3
   L-Lactate + Menaquinone 8 => Pyruvate + Menaquinol 8  (cytosol)
   Genes: 1335616_._4_._peg_._164 or 1335616_._4_._peg_._245 or 1335616_._4_._peg_._461

176. trehalose 6-phosphate:phosphate b-D-glucosyltransferase (rxn04020_c), EC 2.4.1.216
   Phosphate + Trehalose 6-phosphate <=> D-glucose-6-phosphate + beta-D-Glucose 1-phosphate  (cytosol)
   Genes: 1335616_._4_._peg_._1430

177. D-glucose-6-phosphate aldose-ketose-isomerase (rxn00558_c), EC 5.3.1.9
   D-glucose-6-phosphate <=> D-fructose-6-phosphate  (cytosol)
   Genes: 1335616_._4_._peg_._1438

178. ITP:D-fructose-6-phosphate 1-phosphotransferase (rxn00557_c), EC 2.7.1.11
   ITP + D-fructose-6-phosphate <=> H+ + IDP + D-fructose-1,6-bisphosphate  (cytosol)
   Genes: 1335616_._4_._peg_._1038 or 1335616_._4_._peg_._1629

179. UTP:D-fructose-6-phosphate 1-phosphotransferase (rxn00556_c), EC 2.7.1.11
   UTP + D-fructose-6-phosphate <=> UDP + H+ + D-fructose-1,6-bisphosphate  (cytosol)
   Genes: 1335616_._4_._peg_._1038 or 1335616_._4_._peg_._1629

180. ADP:D-fructose-6-phosphate 1-phosphotransferase (rxn04043_c), EC 2.7.1.146
   ADP + D-fructose-6-phosphate <=> AMP + 2 H+ + D-fructose-1,6-bisphosphate  (cytosol)
   Genes: 1335616_._4_._peg_._258

181. CTP:D-fructose-6-phosphate 1-phosphotransferase (rxn00554_c), EC 2.7.1.11
   CTP + D-fructose-6-phosphate <=> H+ + CDP + D-fructose-1,6-bisphosphate  (cytosol)
   Genes: 1335616_._4_._peg_._1038 or 1335616_._4_._peg_._1629

182. Lysophospholipase L2 (2-acylglycerophosphoethanolamine, n-C14:1) (rxn08840_c), EC 3.1.1.5
   H2O + 2-Acyl-sn-glycero-3-phosphoethanolamine tetradec-7-enoyl => H+ + Glycerophosphoethanolamine + tetradecenoate  (cytosol)
   Genes: 1335616_._4_._peg_._733

183. ATP:protein-L-histidine N(pi)-phosphotransferase (rxn06197_c), EC 2.7.13.1
   ATP + Protein histidine <=> ADP + H+ + Protein N-pros-phosphohistidine  (cytosol)
   Genes: 1335616_._4_._peg_._1582

184. L-Serine hydro-lyase (adding homocysteine) (rxn03380_c), EC 4.2.1.22
   L-Serine + Selenohomocysteine <=> H2O + Selenocystathionine  (cytosol)
   Genes: 1335616_._4_._peg_._214

185. FACOAL140(ISO) (rxn05247_c), EC 6.2.1.3
   ATP + CoA + fa1 => PPi + AMP + fa1coa  (cytosol)
   Genes: 1335616_._4_._peg_._1500 or 1335616_._4_._peg_._1505

186. isotetradecanoyl-lipoteichoic acid synthesis (n=24), linked, glucose substituted (rxn10303_c), EC 2.4.1.52
   24 UDP-glucose + Isotetradecanoyllipoteichoic acid (n=24), linked, unsubstituted <=> 24 UDP + Isotetradecanoyllipoteichoic acid (n=24), linked, glucose substituted  (cytosol)
   Genes: 1335616_._4_._peg_._1755 or 1335616_._4_._peg_._803

187. CDP-diacylglycerol synthetase (n-C18:1) (rxn08312_c), EC 2.7.7.41
   CTP + 1,2-dioctadec-11-enoyl-sn-glycerol 3-phosphate <=> PPi + H+ + CDP-1,2-dioctadec-11-enoylglycerol  (cytosol)
   Genes: 1335616_._4_._peg_._791

188. rxn06750 (rxn06750_c), EC 2.4.99.8
   CMP-N-acetylneuraminate + GM2 <=> CMP + H+ + GD2  (cytosol)
   Genes: 1335616_._4_._peg_._975

189. CDP-diacylglycerol synthetase (n-C16:0) (rxn08309_c), EC 2.7.7.41
   CTP + 1,2-dihexadecanoyl-sn-glycerol 3-phosphate <=> PPi + H+ + CDP-1,2-dihexadecanoylglycerol  (cytosol)
   Genes: 1335616_._4_._peg_._791

190. PPTT (rxn03892_c), EC 2.5.1.-, 2.5.1.33
   Isopentenyldiphosphate + pendp => PPi + H+ + all-trans-Hexaprenyl diphosphate  (cytosol)
   Genes: 1335616_._4_._peg_._843

191. trans-hexaprenyltranstransferase (rxn03891_c), EC 2.5.1.-, 2.5.1.30
   Isopentenyldiphosphate + all-trans-Hexaprenyl diphosphate => PPi + H+ + all-trans-Heptaprenyl diphosphate  (cytosol)
   Genes: 1335616_._4_._peg_._843

192. rxn12008 (rxn12008_c), EC 2.5.1.-
   Isopentenyldiphosphate + all-trans-Heptaprenyl diphosphate => PPi + H+ + Farnesylfarnesylgeraniol  (cytosol)

193. [Protein]-L-serine epimerase (rxn06870_c), EC 5.1.1.16
   Protein serine <=> [Protein]-D-serine  (cytosol)
   Genes: 1335616_._4_._peg_._1798

194. ADP:D-ribose-5-phosphate adenylyltransferase (rxn00773_c), EC 2.7.7.35
   ADP + ribose-5-phosphate <=> Phosphate + ADPribose  (cytosol)
   Genes: 1335616_._4_._peg_._75 or 1335616_._4_._peg_._901

195. FACOAL170(ISO) (rxn05252_c), EC 6.2.1.3
   ATP + CoA + fa11 => PPi + AMP + fa11coa  (cytosol)
   Genes: 1335616_._4_._peg_._1500 or 1335616_._4_._peg_._1505

196. CMP-N-acetylneuraminate:alpha-N-acetylneuraminyl-2,3-beta-D-galactoside alpha-2,8-N-acetylneuraminyltransferase (rxn06728_c), EC 2.4.99.8
   CMP-N-acetylneuraminate + alpha-N-Acetylneuraminyl-2,3-beta-D-galactosyl-R <=> CMP + H+ + alpha-N-Acetylneuraminyl-2,8-alpha-N-acetylneuraminyl-2,3-beta-D- galactosyl-R  (cytosol)
   Genes: 1335616_._4_._peg_._975

197. Lysophospholipase L1 (2-acylglycerophosphoethanolamine, n-C18:0) (periplasm) (rxn08808_c), EC 3.1.1.5
   H2O + H+ + L-2-Lysophosphatidylethanolamine => Glycerophosphoethanolamine + ocdca  (cytosol)
   Genes: 1335616_._4_._peg_._733

198. isohexadecanoyl-lipoteichoic acid synthesis (n=24), linked, glucose substituted (rxn10306_c), EC 2.4.1.52
   24 UDP-glucose + Isohexadecanoyllipoteichoic acid (n=24), linked, unsubstituted <=> 24 UDP + Isohexadecanoyllipoteichoic acid (n=24), linked, glucose substituted  (cytosol)
   Genes: 1335616_._4_._peg_._1755 or 1335616_._4_._peg_._803

199. Lysolecithin 2,3-acylmutase (rxn02391_c), EC 5.4.1.1
   3-Lysolecithin <=> 2-Lysolecithin  (cytosol)
   Genes: 1335616_._4_._peg_._449 or 1335616_._4_._peg_._483

200. FACOAL150(ISO) (rxn05249_c), EC 6.2.1.3
   ATP + CoA + fa3 => PPi + AMP + fa3coa  (cytosol)
   Genes: 1335616_._4_._peg_._1500 or 1335616_._4_._peg_._1505

201. isopentadecanoyl-phosphatidate cytidylyltransferase (rxn10223_c), EC 2.7.7.41
   CTP + 1,2-diisopentadecanoyl-sn-glycerol 3-phosphate <=> PPi + H+ + CDP-1,2-diisopentadecanoylglycerol  (cytosol)
   Genes: 1335616_._4_._peg_._791

202. 3-Hydroxy-2-methylpropanoate:NAD+ oxidoreductase (rxn01480_c), EC 1.1.1.31
   NAD + 3-Hydroxyisobutyrate <=> NADH + H+ + 3-Oxo-2-methylpropanoate  (cytosol)
   Genes: 1335616_._4_._peg_._410 or 1335616_._4_._peg_._813

203. Dihydrolipoamide:NAD+ oxidoreductase (rxn01241_c), EC 1.8.1.4
   NAD + Dihydrolipoamide <=> NADH + H+ + Lipoamide  (cytosol)
   Genes: 1335616_._4_._peg_._1365 or 1335616_._4_._peg_._536

204. Lysophospholipase L2 (2-acylglycerophosphotidate, n-C14:1) (rxn08819_c), EC 3.1.1.5
   H2O + 2-tetradec-7-enoyl-sn-glycerol 3-phosphate => 2 H+ + Glycerol-3-phosphate + tetradecenoate  (cytosol)
   Genes: 1335616_._4_._peg_._733

205. Undecaprenyl-diphospho-N-acetylmuramoyl-(N-acetylglucosamine)- (rxn03409_c), EC 6.3.1.2
   ATP + NH3 + Undecaprenyl-diphospho-N-acetylmuramoyl--N-acetylglucosamine-L-ala-D-glu-meso-2-6-diaminopimeloyl-D-ala-D-ala => ADP + Phosphate + H+ + Undecaprenyl-diphospho-N-acetylmuramoyl-(N-acetylglucosamine)-L-alanyl-D-glutaminyl-meso-2,6-diaminopimeloyl-D-alanyl-D-alanine  (cytosol)
   Genes: 1335616_._4_._peg_._321

206. adenylate kinase (Inorganic triphosphate) (rxn10052_c)
   AMP + Triphosphate <=> ADP + PPi  (cytosol)
   Genes: 1335616_._4_._peg_._1292

207. rxn04133 (rxn04133_c)
   H2O + 5-Hydroxyisourate => CO2 + H+ + Allantoin  (cytosol)

208. Acetamide amidohydrolase (rxn00231_c), EC 3.5.1.4
   H2O + Acetamide => NH3 + Acetate  (cytosol)
   Genes: 1335616_._4_._peg_._816

209. hydrogen peroxide reductase (thioredoxin) (rxn09296_c), EC 1.11.1.-
   H2O2 + trdrd => 2 H2O + trdox  (cytosol)
   Genes: Thioredoxin or Thioredoxin

210. rxn06759 (rxn06759_c), EC 2.4.99.8
   CMP-N-acetylneuraminate + GM1 <=> CMP + H+ + GD1b  (cytosol)
   Genes: 1335616_._4_._peg_._975

211. CDP-diacylglycerol synthetase (n-C14:0) (rxn08307_c), EC 2.7.7.41
   CTP + 1,2-ditetradecanoyl-sn-glycerol 3-phosphate <=> PPi + H+ + CDP-1,2-ditetradecanoylglycerol  (cytosol)
   Genes: 1335616_._4_._peg_._791

212. (S)-2-methylbutanoyl-CoA:oxygen 2,3-oxidoreductase (rxn02268_c), EC 1.3.99.2
   2 H2O + 2 Tiglyl-CoA => O2 + 2 2-Methylbutyryl-CoA  (cytosol)

213. 2-methylbutanoyl-CoA:[acyl-carrier-protein] transferase (rxn05358_c), EC 2.3.1.0
   2-Methylbutyryl-CoA + ACP => CoA + H+ + 2-methylbutyryl-ACP  (cytosol)

214. 4-methyl-3-oxo-hexanoyl-ACP:malonyl-[acyl-carrier-protein] C-acyltransferase (decarboxylating) (rxn05359_c), EC 2.3.1.0
   Malonyl-acyl-carrierprotein- + 2-methylbutyryl-ACP => CO2 + ACP + 4-methyl-3-oxo-hexanoyl-ACP  (cytosol)
   Genes: 1335616_._4_._peg_._605

215. 3-methylbutanoyl-CoA:[acyl-carrier-protein] transferase (rxn05383_c), EC 2.3.1.0
   Isovaleryl-CoA + ACP => CoA + H+ + isovaleryl-ACP  (cytosol)

216. 3-methylbutanoyl-ACP:malonyl-[acyl-carrier-protein] C-acyltransferase (decarboxylating) (rxn05384_c), EC 2.3.1.0
   Malonyl-acyl-carrierprotein- + isovaleryl-ACP => CO2 + ACP + 5-methyl-3-oxo-hexanoyl-ACP  (cytosol)
   Genes: 1335616_._4_._peg_._605

217. Fatty acid biosynthesis (n-C18:0) (rxn10954_c)
   8 H2O + 16 NADP + 7 CO2 + 7 ACP + Octadecanoyl-ACP => 16 NADPH + 15 H+ + Acetoacetyl-ACP + 7 Malonyl-acyl-carrierprotein-  (cytosol)

218. 7-methyl-octanoyl-ACP:malonyl-[acyl-carrier-protein] C-acyltransferase (decarboxylating) (rxn05392_c), EC 2.3.1.0
   Malonyl-acyl-carrierprotein- + 7-methyl-octanoyl-ACP => CO2 + ACP + 9-methyl-3-oxo-decanoyl-ACP  (cytosol)
   Genes: 1335616_._4_._peg_._605

219. 9-methyl-3-oxo-decanoyl-ACP:NADP+ oxidoreductase (rxn05393_c), EC 1.1.1.0
   NADPH + H+ + 9-methyl-3-oxo-decanoyl-ACP => NADP + 9-methyl-3-hydroxy-decanoyl-ACP  (cytosol)

220. 9-methyl-3-hydroxy-decanoyl-ACP hydro-lyase (rxn05394_c), EC 4.2.1.0
   9-methyl-3-hydroxy-decanoyl-ACP => H2O + 9-methyl-trans-dec-2-enoyl-ACP  (cytosol)

221. 9-methyl-trans-dec-2-enoyl-ACP:NAD+ oxidoreductase (A-specific) (rxn05441_c), EC 1.3.1.0
   NADH + H+ + 9-methyl-trans-dec-2-enoyl-ACP => NAD + 9-methyl-decanoyl-ACP  (cytosol)

222. 9-methyl-decanoyl-ACP:malonyl-[acyl-carrier-protein] C-acyltransferase (decarboxylating) (rxn05396_c), EC 2.3.1.0
   Malonyl-acyl-carrierprotein- + 9-methyl-decanoyl-ACP => CO2 + ACP + 11-methyl-3-oxo-dodecanoyl-ACP  (cytosol)
   Genes: 1335616_._4_._peg_._605

223. 11-methyl-3-oxo-dodecanoyl-ACP:NADP+ oxidoreductase (rxn05397_c), EC 1.1.1.0
   NADPH + H+ + 11-methyl-3-oxo-dodecanoyl-ACP => NADP + 11-methyl-3-hydroxy-dodecanoyl-ACP  (cytosol)

224. 11-methyl-3-hydroxy-dodecanoyl-ACP hydro-lyase (rxn05398_c), EC 4.2.1.0
   11-methyl-3-hydroxy-dodecanoyl-ACP => H2O + 11-methyl-trans-dodec-2-enoyl-ACP  (cytosol)

225. 11-methyl-trans-dodec-2-enoyl-ACP:NAD+ oxidoreductase (A-specific) (rxn05442_c), EC 1.3.1.0
   NADH + H+ + 11-methyl-trans-dodec-2-enoyl-ACP => NAD + 11-methyl-dodecanoyl-ACP  (cytosol)

226. 11-methyl-dodecanoyl-ACP:malonyl-[acyl-carrier-protein] C-acyltransferase (decarboxylating) (rxn05400_c), EC 2.3.1.0
   Malonyl-acyl-carrierprotein- + 11-methyl-dodecanoyl-ACP => CO2 + ACP + 13-methyl-3-oxo-tetra-decanoyl-ACP  (cytosol)
   Genes: 1335616_._4_._peg_._605

227. 13-methyl-3-oxo-tetra-decanoyl-ACP:NADP+ oxidoreductase (rxn05401_c), EC 1.1.1.0
   NADPH + H+ + 13-methyl-3-oxo-tetra-decanoyl-ACP => NADP + 13-methyl-3-hydroxy-tetra-decanoyl-ACP  (cytosol)

228. 13-methyl-3-hydroxy-tetra-decanoyl-ACP hydro-lyase (rxn05402_c), EC 4.2.1.0
   13-methyl-3-hydroxy-tetra-decanoyl-ACP => H2O + 13-methyl-trans-tetra-dec-2-enoyl-ACP  (cytosol)

229. 13-methyl-trans-tetra-dec-2-enoyl-ACP:NAD+ oxidoreductase (A-specific) (rxn05443_c), EC 1.3.1.0
   NADH + H+ + 13-methyl-trans-tetra-dec-2-enoyl-ACP => NAD + 13-methyl-tetra-decanoyl-ACP  (cytosol)

230. 13-methyl-tetra-decanoyl-ACP:malonyl-[acyl-carrier-protein] C-acyltransferase (decarboxylating) (rxn05404_c), EC 2.3.1.0
   Malonyl-acyl-carrierprotein- + 13-methyl-tetra-decanoyl-ACP => CO2 + ACP + 15-methyl-3-oxo-hexa-decanoyl-ACP  (cytosol)
   Genes: 1335616_._4_._peg_._605

231. 15-methyl-3-oxo-hexa-decanoyl-ACP:NADP+ oxidoreductase (rxn05405_c), EC 1.1.1.0
   NADPH + H+ + 15-methyl-3-oxo-hexa-decanoyl-ACP => NADP + 15-methyl-3-hydroxy-hexa-decanoyl-ACP  (cytosol)

232. 15-methyl-3-hydroxy-hexa-decanoyl-ACP hydro-lyase (rxn05406_c), EC 4.2.1.0
   15-methyl-3-hydroxy-hexa-decanoyl-ACP => H2O + 15-methyl-trans-hexa-dec-2-enoyl-ACP  (cytosol)

233. 15-methyl-trans-hexa-dec-2-enoyl-ACP:NAD+ oxidoreductase (A-specific) (rxn05444_c), EC 1.3.1.0
   NADH + H+ + 15-methyl-trans-hexa-dec-2-enoyl-ACP => NAD + 15-methyl-hexa-decanoyl-ACP  (cytosol)

234. 15-methyl-hexa-decanoyl-ACP:[acyl-carrier-protein] transferase (rxn05454_c), EC 2.3.1.0
   CoA + 2 H+ + 15-methyl-hexa-decanoyl-ACP => fa11coa + ACP  (cytosol)

235. 6-methyl-octanoyl-ACP:malonyl-[acyl-carrier-protein] C-acyltransferase (decarboxylating) (rxn05367_c), EC 2.3.1.0
   Malonyl-acyl-carrierprotein- + 6-methyl-octanoyl-ACP => CO2 + ACP + 8-methyl-3-oxo-decanoyl-ACP  (cytosol)
   Genes: 1335616_._4_._peg_._605

236. 8-methyl-3-oxo-decanoyl-ACP:NADP+ oxidoreductase (rxn05368_c), EC 1.1.1.0
   NADPH + H+ + 8-methyl-3-oxo-decanoyl-ACP => NADP + 8-methyl-3-hydroxy-decanoyl-ACP  (cytosol)

237. 8-methyl-3-hydroxy-decanoyl-ACP hydro-lyase (rxn05369_c), EC 4.2.1.0
   8-methyl-3-hydroxy-decanoyl-ACP => H2O + 8-methyl-trans-dec-2-enoyl-ACP  (cytosol)

238. 8-methyl-trans-dec-2-enoyl-ACP:NAD+ oxidoreductase (A-specific) (rxn05435_c), EC 1.3.1.0
   NADH + H+ + 8-methyl-trans-dec-2-enoyl-ACP => NAD + 8-methyl-decanoyl-ACP  (cytosol)

239. 8-methyl-decanoyl-ACP:malonyl-[acyl-carrier-protein] C-acyltransferase (decarboxylating) (rxn05371_c), EC 2.3.1.0
   Malonyl-acyl-carrierprotein- + 8-methyl-decanoyl-ACP => CO2 + ACP + 10-methyl-3-oxo-dodecanoyl-ACP  (cytosol)
   Genes: 1335616_._4_._peg_._605

240. 10-methyl-3-oxo-dodecanoyl-ACP:NADP+ oxidoreductase (rxn05372_c), EC 1.1.1.0
   NADPH + H+ + 10-methyl-3-oxo-dodecanoyl-ACP => NADP + 10-methyl-3-hydroxy-dodecanoyl-ACP  (cytosol)

241. 10-methyl-3-hydroxy-dodecanoyl-ACP hydro-lyase (rxn05373_c), EC 4.2.1.0
   10-methyl-3-hydroxy-dodecanoyl-ACP => H2O + 10-methyl-trans-dodec-2-enoyl-ACP  (cytosol)

242. 10-methyl-trans-dodec-2-enoyl-ACP:NAD+ oxidoreductase (A-specific) (rxn05436_c), EC 1.3.1.0
   NADH + H+ + 10-methyl-trans-dodec-2-enoyl-ACP => NAD + 10-methyl-dodecanoyl-ACP  (cytosol)

243. 10-methyl-dodecanoyl-ACP:malonyl-[acyl-carrier-protein] C-acyltransferase (decarboxylating) (rxn05375_c), EC 2.3.1.0
   Malonyl-acyl-carrierprotein- + 10-methyl-dodecanoyl-ACP => CO2 + ACP + 12-methyl-3-oxo-tetra-decanoyl-ACP  (cytosol)
   Genes: 1335616_._4_._peg_._605

244. 12-methyl-3-oxo-tetra-decanoyl-ACP:NADP+ oxidoreductase (rxn05376_c), EC 1.1.1.0
   NADPH + H+ + 12-methyl-3-oxo-tetra-decanoyl-ACP => NADP + 12-methyl-3-hydroxy-tetra-decanoyl-ACP  (cytosol)

245. 12-methyl-3-hydroxy-tetra-decanoyl-ACP hydro-lyase (rxn05377_c), EC 4.2.1.0
   12-methyl-3-hydroxy-tetra-decanoyl-ACP => H2O + 12-methyl-trans-tetra-dec-2-enoyl-ACP  (cytosol)

246. 12-methyl-trans-tetra-dec-2-enoyl-ACP:NAD+ oxidoreductase (A-specific) (rxn05437_c), EC 1.3.1.0
   NADH + H+ + 12-methyl-trans-tetra-dec-2-enoyl-ACP => NAD + 12-methyl-tetra-decanoyl-ACP  (cytosol)

247. 12-methyl-tetra-decanoyl-ACP:malonyl-[acyl-carrier-protein] C-acyltransferase (decarboxylating) (rxn05379_c), EC 2.3.1.0
   Malonyl-acyl-carrierprotein- + 12-methyl-tetra-decanoyl-ACP => CO2 + ACP + 14-methyl-3-oxo-hexa-decanoyl-ACP  (cytosol)
   Genes: 1335616_._4_._peg_._605

248. 14-methyl-3-oxo-hexa-decanoyl-ACP:NADP+ oxidoreductase (rxn05380_c), EC 1.1.1.0
   NADPH + H+ + 14-methyl-3-oxo-hexa-decanoyl-ACP => NADP + 14-methyl-3-hydroxy-hexa-decanoyl-ACP  (cytosol)

249. 14-methyl-3-hydroxy-hexa-decanoyl-ACP hydro-lyase (rxn05381_c), EC 4.2.1.0
   14-methyl-3-hydroxy-hexa-decanoyl-ACP => H2O + 14-methyl-trans-hexa-dec-2-enoyl-ACP  (cytosol)

250. 14-methyl-trans-hexa-dec-2-enoyl-ACP:NAD+ oxidoreductase (A-specific) (rxn05438_c), EC 1.3.1.0
   NADH + H+ + 14-methyl-trans-hexa-dec-2-enoyl-ACP => NAD + 14-methyl-hexa-decanoyl-ACP  (cytosol)

251. 14-methyl-hexa-decanoyl-ACP:[acyl-carrier-protein] transferase (rxn05452_c), EC 2.3.1.0
   CoA + 2 H+ + 14-methyl-hexa-decanoyl-ACP => fa12coa + ACP  (cytosol)

252. 4-methyl-pentanoyl-ACP:malonyl-[acyl-carrier-protein] C-acyltransferase (decarboxylating) (rxn05413_c), EC 2.3.1.0
   Malonyl-acyl-carrierprotein- + 4-methyl-pentanoyl-ACP => CO2 + ACP + 6-methyl-3-oxo-heptanoyl-ACP  (cytosol)
   Genes: 1335616_._4_._peg_._605

253. 6-methyl-heptanoyl-ACP:malonyl-[acyl-carrier-protein] C-acyltransferase (decarboxylating) (rxn05417_c), EC 2.3.1.0
   Malonyl-acyl-carrierprotein- + 6-methyl-heptanoyl-ACP => CO2 + ACP + 8-methyl-3-oxo-nonanoyl-ACP  (cytosol)
   Genes: 1335616_._4_._peg_._605

254. 12-methyl-tridecanoyl-ACP:malonyl-[acyl-carrier-protein] C-acyltransferase (decarboxylating) (rxn05429_c), EC 2.3.1.0
   Malonyl-acyl-carrierprotein- + 12-methyl-tridecanoyl-ACP => CO2 + ACP + 14-methyl-3-oxo-pentadecanoyl-ACP  (cytosol)
   Genes: 1335616_._4_._peg_._605

255. 5-methyl-hexanoyl-ACP:malonyl-[acyl-carrier-protein] C-acyltransferase (decarboxylating) (rxn05388_c), EC 2.3.1.0
   Malonyl-acyl-carrierprotein- + 5-methyl-hexanoyl-ACP => CO2 + ACP + 7-methyl-3-oxo-octanoyl-ACP  (cytosol)
   Genes: 1335616_._4_._peg_._605

256. 7-methyl-3-oxo-octanoyl-ACP:NADP+ oxidoreductase (rxn05389_c), EC 1.1.1.0
   NADPH + H+ + 7-methyl-3-oxo-octanoyl-ACP => NADP + 7-methyl-3-hydroxy-octanoyl-ACP  (cytosol)

257. 7-methyl-3-hydroxy-octanoyl-ACP hydro-lyase (rxn05390_c), EC 4.2.1.0
   7-methyl-3-hydroxy-octanoyl-ACP => H2O + 7-methyl-trans-oct-2-enoyl-ACP  (cytosol)

258. 7-methyl-trans-oct-2-enoyl-ACP:NAD+ oxidoreductase (A-specific) (rxn05440_c), EC 1.3.1.0
   NADH + H+ + 7-methyl-trans-oct-2-enoyl-ACP => NAD + 7-methyl-octanoyl-ACP  (cytosol)

259. 2-methylpropionyl-ACP:malonyl-[acyl-carrier-protein] C-acyltransferase (decarboxylating) (rxn05409_c), EC 2.3.1.0
   Malonyl-acyl-carrierprotein- + isobutyryl-ACP => CO2 + ACP + 4-methyl-3-oxo-pentanoyl-ACP  (cytosol)
   Genes: 1335616_._4_._peg_._605

260. 4-methyl-hexanoyl-ACP:malonyl-[acyl-carrier-protein] C-acyltransferase (decarboxylating) (rxn05363_c), EC 2.3.1.0
   Malonyl-acyl-carrierprotein- + 4-methyl-hexanoyl-ACP => CO2 + ACP + 6-methyl-3-oxo-octanoyl-ACP  (cytosol)
   Genes: 1335616_._4_._peg_._605

261. 6-methyl-3-oxo-octanoyl-ACP:NADP+ oxidoreductase (rxn05364_c), EC 1.1.1.0
   NADPH + H+ + 6-methyl-3-oxo-octanoyl-ACP => NADP + 6-methyl-3-hydroxy-octanoyl-ACP  (cytosol)

262. 6-methyl-3-hydroxy-octanoyl-ACP hydro-lyase (rxn05365_c), EC 4.2.1.0
   6-methyl-3-hydroxy-octanoyl-ACP => H2O + 6-methyl-trans-oct-2-enoyl-ACP  (cytosol)

263. 6-methyl-trans-oct-2-enoyl-ACP:NAD+ oxidoreductase (A-specific) (rxn05434_c), EC 1.3.1.0
   NADH + H+ + 6-methyl-trans-oct-2-enoyl-ACP => NAD + 6-methyl-octanoyl-ACP  (cytosol)

264. 3-Oxooctodecanoyl-ACP:malonyl-[acyl-carrier-protein] C-acyltransferase (decarboxylating) (rxn05460_c), EC 2.3.1.0
   hexadecanoyl-acp + Malonyl-acyl-carrierprotein- => CO2 + ACP + 3-Oxooctodecanoyl-ACP  (cytosol)
   Genes: 1335616_._4_._peg_._605

265. 8-methyl-nonanoyl-ACP:malonyl-[acyl-carrier-protein] C-acyltransferase (decarboxylating) (rxn05421_c), EC 2.3.1.0
   Malonyl-acyl-carrierprotein- + 8-methyl-nonanoyl-ACP => CO2 + ACP + 10-methyl-3-oxo-undecanoyl-ACP  (cytosol)
   Genes: 1335616_._4_._peg_._605

266. 10-methyl-undecanoyl-ACP:malonyl-[acyl-carrier-protein] C-acyltransferase (decarboxylating) (rxn05425_c), EC 2.3.1.0
   Malonyl-acyl-carrierprotein- + 10-methyl-undecanoyl-ACP => CO2 + ACP + 12-methyl-3-oxo-tridecanoyl-ACP  (cytosol)
   Genes: 1335616_._4_._peg_._605

267. 5-methyl-3-oxo-hexanoyl-ACP:NADP+ oxidoreductase (rxn05385_c), EC 1.1.1.0
   NADPH + H+ + 5-methyl-3-oxo-hexanoyl-ACP => NADP + 5-methyl-3-hydroxy-hexanoyl-ACP  (cytosol)

268. 5-methyl-3-hydroxy-hexanoyl-ACP hydro-lyase (rxn05386_c), EC 4.2.1.0
   5-methyl-3-hydroxy-hexanoyl-ACP => H2O + 5-methyl-trans-hex-2-enoyl-ACP  (cytosol)

269. 5-methyl-trans-hex-2-enoyl-ACP:NADP+ oxidoreductase (A-specific) (rxn05387_c), EC 1.3.1.0
   NADPH + H+ + 5-methyl-trans-hex-2-enoyl-ACP => NADP + 5-methyl-hexanoyl-ACP  (cytosol)

270. 4-methyl-3-oxo-hexanoyl-ACP:NADP+ oxidoreductase (rxn05360_c), EC 1.1.1.0
   NADPH + H+ + 4-methyl-3-oxo-hexanoyl-ACP => NADP + 4-methyl-3-hydroxy-hexanoyl-ACP  (cytosol)

271. 4-methyl-3-hydroxy-hexanoyl-ACP hydro-lyase (rxn05361_c), EC 4.2.1.0
   4-methyl-3-hydroxy-hexanoyl-ACP => H2O + 4-methyl-trans-hex-2-enoyl-ACP  (cytosol)

272. 4-methyl-trans-hex-2-enoyl-ACP:NADP+ oxidoreductase (A-specific) (rxn05362_c), EC 1.3.1.0
   NADPH + H+ + 4-methyl-trans-hex-2-enoyl-ACP => NADP + 4-methyl-hexanoyl-ACP  (cytosol)

273. 2-octaprenylphenol hydroxylase (rxn12225_c)
   O2 + 2 2-Octaprenylphenol => 2 2-Octaprenyl-6-hydroxyphenol  (cytosol)

274. 2-octaprenyl-6-methoxyphenol hydroxylase (rxn12224_c)
   O2 + 2-Octaprenyl-6-methoxyphenol => H2O + 2-Octaprenyl-6-methoxy-1,4-benzoquinone  (cytosol)

275. CDP-glycerol:poly(glycerophosphate) glycerophosphotransferase (rxn10192_c), EC 2.7.8.12
   45 CDPglycerol + N-Acetyl-beta-D-mannosaminyl-1,4-N-acetyl-D- glucosaminyldiphosphoundecaprenol => 45 CMP + 45 H+ + Prenol-45n teichoic acid  (cytosol)

276. Poly(glycerol-phosphate) alpha-glucosyltransferase (rxn10193_c), EC 2.4.1.52
   45 UDP-glucose + Prenol-45n teichoic acid <=> 45 UDP + Prenol-45n teichoic acid-glucose substituted  (cytosol)
   Genes: 1335616_._4_._peg_._1755 or 1335616_._4_._peg_._803

277. D-alanine-poly(phosphoribitol) ligase (rxn10191_c), EC 6.1.1.13
   45 ATP + 45 D-Alanine + Prenol-45n teichoic acid => 45 PPi + 45 AMP + 90 H+ + Prenol-45n teichoic acid-alanine substituted  (cytosol)

278. TECA4S (rxn10197_c)
   H2O + 30 UDP-glucose + 30 UDP-N-acetyl-D-galactosamine => 30 UDP + 30 H+ + 30 UMP + tcam  (cytosol)

279. biotin-carboxyl-carrier-protein:carbon-dioxide ligase (ADP-forming) (rxn06672_c), EC 6.3.4.14
   ATP + H2CO3 + Holo-[carboxylase] <=> ADP + Phosphate + H+ + Carboxybiotin-carboxyl-carrier protein  (cytosol)
   Genes: 1335616_._4_._peg_._430 and 1335616_._4_._peg_._607

280. Acetyl-CoA:carbon-dioxide ligase (ADP-forming) (rxn06673_c), EC 6.4.1.2
   Acetyl-CoA + Carboxybiotin-carboxyl-carrier protein => Malonyl-CoA + Holo-[carboxylase]  (cytosol)
   Genes: 1335616_._4_._peg_._609

281. S-Adenosyl-L-methionine:unsaturated-phospholipid methyltransferase (methenylating) (rxn06372_c), EC 2.1.1.16
   S-Adenosyl-L-methionine + Phospholipid olefinic fatty acid <=> S-Adenosyl-homocysteine + H+ + Phospholipid methylene fatty acid  (cytosol)
   Genes: 1335616_._4_._peg_._524

282. S-adenosylmethione:2-demthylmenaquinone methyltransferase (menaquinone 7) (rxn13661_c)
   S-Adenosyl-homocysteine + H+ + Menaquinone 7 => S-Adenosyl-L-methionine + 2dmmq7  (cytosol)

283. 1,4-dihydroxy-2-naphthoate octaprenyltransferase (rxn05267_c)
   NADH + CO2 + PPi + H+ + 2dmmq7 => NAD + 1-4-Dihydroxy-2-naphthoate + all-trans-Heptaprenyl diphosphate  (cytosol)